AGORA2 Pseudomonas putida S12: Vitamin B12 metabolism
Organism: Pseudomonas putida S12
33 reactions and 30 genes.
Reactions are grouped by the subsystem they have in other AGORA2 strains.

reaction | equation | compartment | EC | gene rule | PMID
CBIAT: Cobinamide adenyltransferase | ATP + Cobinamide + H+ ⇌ Adenosyl cobinamide + triphosphate(5-) | cytoplasm | 2.5.1.17 | RPPX_RS15800 | -
ADOCBIK: Adenosyl cobinamide kinase | Adenosyl cobinamide + ATP → Adenosyl cobinamide phosphate + ADP + H+ | cytoplasm | 2.7.1.156 | RPPX_RS15830 | -
ACBIPGT: Adenosyl cobinamide phosphate guanyltransferase | Adenosyl cobinamide phosphate + GTP + H+ → Adenosine-GDP-cobinamide + Diphosphate | cytoplasm | 2.7.1.156 | 1215087.3.531_35.peg | -
ADOCBLS: Adenosylcobalamin 5-phosphate synthase | Adenosine-GDP-cobinamide + N1-(alpha-D-ribosyl)-5,6-dimethylbenzimidazole → Adenosylcobalamin + GMP + H+ | cytoplasm | 3.1.3.73 | 1215087.3.534_38.peg | -
ADOCBIK2: Adenosyl cobinamide kinase (GTP) | Adenosyl cobinamide + GTP → Adenosyl cobinamide phosphate + GDP + H+ | cytoplasm | 2.7.1.156 | RPPX_RS15830 | -
CPC3MT: precorrin-3B C17-methyltransferase | S-Adenosyl-L-methionine + cobalt-precorrin 3 → S-Adenosyl-L-homocysteine + cobalt-precorrin 4 | cytoplasm | 2.1.1.131 | 1215087.3.1121_7_8.peg or 1215087.3.1121_7_8.peg or 1215087.3.2266_8.peg | -
P1CM: S adenosyl L methionine precorrin 1 C methyltransferase | S-Adenosyl-L-methionine + Precorrin 1 ⇌ S-Adenosyl-L-homocysteine + dihydrosirohydrochlorin | cytoplasm | - | RPPX_RS00325 or RPPX_RS17790 | -
UPP3MT3: S adenosyl L methionine uroporphyrinogen III C methyltransferase | S-Adenosyl-L-methionine + Uroporphyrinogen III ⇌ S-Adenosyl-L-homocysteine + H+ + Precorrin 1 | cytoplasm | - | RPPX_RS00325 or RPPX_RS17790 | -
PC20M: precorrin-2 C20-methyltransferase | S-Adenosyl-L-methionine + dihydrosirohydrochlorin → S-Adenosyl-L-homocysteine + H+ + Precorrin 3 A | cytoplasm | 2.1.1.130 | 1215087.3.1120.peg | -
PRE3A: Cobalamin biosynthesis protein CobG | H+ + 0.5 O2 + Precorrin 3 A → Precorrin 3B | cytoplasm | 1.14.13.83 | 1215087.3.1118_40.peg | -
PC17M: precorrin-3B C17-methyltransferase | S-Adenosyl-L-methionine + Precorrin 3B → S-Adenosyl-L-homocysteine + 3 H+ + Precorrin 4 | cytoplasm | 2.1.1.131 | 1215087.3.1121_7_8.peg or 1215087.3.1121_7_8.peg or 1215087.3.2266_8.peg | -
PC11M: precorrin-4 C11-methyltransferase | S-Adenosyl-L-methionine + Precorrin 4 → S-Adenosyl-L-homocysteine + H+ + Precorrin 5 | cytoplasm | 2.1.1.133 | 1215087.3.2265.peg | -
R05219: Precorrin 5 <=> Precorrin 6X | S-Adenosyl-L-methionine + H2O + Precorrin 5 → Acetate + S-Adenosyl-L-homocysteine + H+ + Precorrin 6A | cytoplasm | 2.1.1.152 | 1215087.3.3886.peg | -
PC6AR: precorrin-6A reductase | H+ + NADPH + Precorrin 6A → NADP+ + Precorrin 6B | cytoplasm | 1.3.1.54 | 1215087.3.1115_16.peg | -
PC6YM: precorrin-6Y C5,15-methyltransferase (decarboxylating) | 2 S-Adenosyl-L-methionine + Precorrin 6B → 2 S-Adenosyl-L-homocysteine + CO2 + 2 H+ + Precorrin 8 | cytoplasm | 2.1.1.132 | 1215087.3.1117_22_18.peg | -
PC8XM: precorrin-8X methylmutase | H+ + Precorrin 8 → Hydrogenobyrinate | cytoplasm | 5.4.1.2 | 1215087.3.1119_25.peg | -
R05224: Hydrogenobyrinate  <=> Hydrogenobyrinate a,c diamide | 2 ATP + 2 L-glutamine + H2O + Hydrogenobyrinate → 2 ADP + 2 L-glutamate + H+ + Hydrogenobyrinate a,c diamide + Diphosphate | cytoplasm | 6.3.5.9, 6.3.5.11 | 1215087.3.526_27.peg | -
COCHL: cobaltochelatase | ATP + Co2+ + H2O + Hydrogenobyrinate a,c diamide → ADP + Cob(II)yrinate a,c diamide + 3 H+ + phosphate | cytoplasm | 6.6.1.2 | 1215087.3.1100_49.peg or 1215087.3.1102_48.peg or 1215087.3.1103_47.peg | -
CYRDAR: cob(II)yrinic acid a,c-diamide reductase | 2 Cob(II)yrinate a,c diamide + NADH → 2 Cob(I)yrinate a,c diamide + H+ + NAD+ | cytoplasm | 1.16.8.1 | RPPX_RS15810 | -
CYRDAAT: cob(I)yrinic acid a,c-diamide adenosyltransferase | ATP + Cob(I)yrinate a,c diamide + H+ → Adenosyl cobyrinate diamide + triphosphate(5-) | cytoplasm | 2.5.1.17 | 1215087.3.1709_30.peg or 1215087.3.525_31.peg | -
ADCYRS: adenosylcobyric acid synthase (glutamine-hydrolysing) | Adenosyl cobyrinate diamide + 4 ATP + 4 L-glutamine + 4 H2O → adenosyl-cobyric acid + 4 ADP + 4 L-glutamate + 4 H+ + 4 phosphate | cytoplasm | 6.3.5.10 | 1215087.3.530.peg | -
ADCPS2: adenosylcobinamide-phosphate synthase | adenosyl-cobyric acid + D-1-Aminopropan-2-ol O-phosphate + ATP → Adenosyl cobinamide phosphate + ADP + H+ + phosphate | cytoplasm | 6.3.1.10 | 1215087.3.528_33.peg | -
SHCHD2: sirohydrochlorin dehydrogenase (NAD) | dihydrosirohydrochlorin + NAD+ → H+ + NADH + sirohydrochlorin | cytoplasm | 1.3.1.76, 2.1.1.107 | 1215087.3.1909_2.peg or 1215087.3.3672_1_2.peg or 1215087.3.3672_1_2.peg | -
SHCHF: sirohydrochlorin ferrochelatase | Fe2+ + sirohydrochlorin → 3 H+ + Siroheme | cytoplasm | 2.1.1.107, 1.3.1.76, 4.99.1.4 | RPPX_RS00325 | -
CPC5MT2: Precorrin-5 C1-methyltransferase, step 2 | S-Adenosyl-L-methionine + Cobalt-precorrin-5b → S-Adenosyl-L-homocysteine + cobalt-precorrin 6 | cytoplasm | - | 1215087.3.1116_14.peg | -
CPC6R: precorrin-6A reductase | cobalt-precorrin 6 + H+ + NADPH → cobalt-dihydro-precorrin 6 + NADP+ | cytoplasm | 1.3.1.54 | 1215087.3.1115_16.peg | -
CPC6MT: precorrin-6Y C5,15-methyltransferase (decarboxylating) | 2 S-Adenosyl-L-methionine + cobalt-dihydro-precorrin 6 → 2 S-Adenosyl-L-homocysteine + CO2 + cobalt-precorrin 8 + H+ | cytoplasm | 2.1.1.132 | 1215087.3.1117_22_18.peg | -
CPC8MM: precorrin-8X methylmutase | cobalt-precorrin 8 ⇌ Cobyrinate | cytoplasm | 5.4.1.2 | 1215087.3.1119_25.peg | -
CYRDAS: Cob(II)yrinate a,c-diamide synthase (glutamine-hydrolysing) | 2 ATP + Cobyrinate + 2 L-glutamine + H2O → 2 ADP + Cob(II)yrinate a,c diamide + 2 L-glutamate + H+ + Diphosphate | cytoplasm | 6.3.1.- | 1215087.3.526_27.peg | -
CPPPGO2: Oxygen Independent coproporphyrinogen-III oxidase | 2 S-Adenosyl-L-methionine + Coproporphyrinogen III → 2 CO2 + 2 5-Deoxyadenosine + 2 L-methionine + Protoporphyrinogen IX | cytoplasm | 1.3.99.22 | RPPX_RS01415 | -
PPPGO3: protoporphyrinogen oxidase (anaerobic) | 3 Fumarate + Protoporphyrinogen IX → Protoporphyrin + 3 Succinate | cytoplasm | 1.3.3.4 | - | -
RZ5PP: alpha-ribazole 5-phosphate phosphatase | N1-(5-Phospho-alpha-D-ribosyl)-5,6-dimethylbenzimidazole + H2O → phosphate + N1-(alpha-D-ribosyl)-5,6-dimethylbenzimidazole | cytoplasm | 3.1.3.- | RPPX_RS15840 | -
THRPD: threonine-phosphate decarboxylase | H+ + L-Threonine O-3-phosphate → D-1-Aminopropan-2-ol O-phosphate + CO2 | cytoplasm | 4.1.1.81 | 1215087.3.529.peg | -